486.156 (emmamglass/ProbioticsAndWomensHealth): Butanoate metabolism
Organism: Neisseria lactamica
3 reactions and 2 genes.
The model file names no subsystems; reactions are grouped by the subsystem or pathway that their identifiers have in BiGG, VMH, KEGG or MetaCyc, so a group may be only a fragment of its pathway.
Gene identifiers with a prefix, such as dal:Dalk_4382, appear to be sequence matches in KEGG and can belong to other species.

1. RXN-8889, EC 2.8.3.-
   4-Hydroxybutanoate + Acetyl-CoA <=> 4-Hydroxybutyryl-CoA + Acetate  (cytosol)
   Genes: dal:Dalk_4382

2. (R,R)-Butane-2,3-diol:NAD+ oxidoreductase, EC 1.1.1.4
   BDOH + NAD <=> ACTN + NADH + H+  (cytosol)
   Genes: nla:NLA_16290

3. (R)-Acetoin:NAD+ oxidoreductase, EC 1.1.1.303
   (-)-acetoin + NAD <=> DTYL + NADH + H+  (cytosol)
   Genes: nla:NLA_16290

Genes: dal:Dalk_4382, nla:NLA_16290